One subsystem of Pseudomonas putida KT2440 (brsynth/rptools), a genome-scale metabolic model of Pseudomonas putida KT2440: 4 reactions and 1 gene.

1. R47B7A297, EC 2.6.1.39
   2-oxoglutarate + L-2-aminoadipate <-> 2-oxoadipate + L-glutamate  (cytoplasm)

2. R686BCB95, EC 1.5.3.7
   O2 + L-pipecolate -> H(+) + H2O2 + L-1-piperideine-6-carboxylate  (cytoplasm)
   Genes: Q88CC4_PSEPK

3. R99D6E588
   H2O + Delta(1)-piperideine-2-carboxylate <-> 6-amino-2-oxohexanoate  (cytoplasm)

4. RB57A2DFA, EC 5.1.1.5, 5.1.1.9
   L-lysine <-> D-lysine  (cytoplasm)

Subsystem: metacyc:L-lysine degradation V